Methane metabolism - Variovorax sp. PAMC 28711
KEGG pathway vaa00680
Organism: Variovorax sp. PAMC 28711 (Prokaryotes > Bacteria > Betaproteobacteria > Variovorax)
Genes are placed on KEGG's reference pathway by orthology. The organism may not use every step.
Class: Metabolism > Energy metabolism

Methane is metabolized principally by methanotrophs and methanogens in the global carbon cycle. Methanotrophs consume methane as the only source of carbon, while methanogens produce methane as a metabolic byproduct. Methylotrophs, which are microorganisms that can obtain energy for growth by oxidizing one-carbon compounds, such as methanol and methane, are situated between methanotrophs and methanogens. Methanogens can obtain energy for growth by converting a limited number of substrates to methane under anaerobic conditions. Three types of methanogenic pathways are known: CO2 to methane, methanol to methane, and acetate to methane. Methanogens use 2-mercaptoethanesulfonate (CoM; coenzyme M) as the terminal methyl carrier in methanogenesis and have four enzymes for CoM biosynthesis. Coenzyme B-Coenzyme M heterodisulfide reductase (Hdr), requiring for the final reaction steps of methanogenic pathway, is divided into two types: cytoplasmic HdrABC in most methanogens and membrane-bound HdrED in Methanosarcina species. In methanotrophs and methyltrophs methane is oxidized to form formaldehyde, which is at the diverging point for further oxidation to CO2 for energy source and assimilation for biosynthesis. There are three pathways that convert formaldehyde to C2 or C3 compounds: serine pathway, ribulose monophosphate pathway, and xylulose monophosphate pathway. The first two pathways are found in prokaryotes and the third is found in yeast. As a special case of methylotrophs, various amines can be used as carbon sources in trimethylamine metabolism.

[Serine biosynthesis, glycerate-3P => serine (module M00020, complete in this genome)]
Step 1: 3-Phospho-D-glycerate => 3-Phosphonooxypyruvate. 3-Phospho-D-glycerate + NAD+ <=> 3-Phosphonooxypyruvate + NADH + H+ (R01513, EC 1.1.1.95). Catalysed by D-3-phosphoglycerate dehydrogenase / 2-oxoglutarate reductase: AX767_05120, AX767_18990.
Step 2: 3-Phosphonooxypyruvate => O-Phospho-L-serine. O-Phospho-L-serine + 2-Oxoglutarate <=> 3-Phosphonooxypyruvate + L-Glutamate (R04173, EC 2.6.1.52). Catalysed by phosphoserine aminotransferase: AX767_15995.
Step 3: O-Phospho-L-serine => L-Serine. O-Phospho-L-serine + H2O <=> L-Serine + Orthophosphate (R00582, EC 3.1.3.3). Catalysed by phosphoserine phosphatase: AX767_18720.

[Formaldehyde assimilation, serine pathway (module M00346, partly present)]
Step 1: Glycine => L-Serine. 5,10-Methylenetetrahydrofolate + Glycine + H2O <=> Tetrahydrofolate + L-Serine (R00945, EC 2.1.2.1). Catalysed by glycine hydroxymethyltransferase: glyA (AX767_18085).
Step 2: L-Serine => Hydroxypyruvate. Reaction R00588. No gene is listed for this step.
Step 3: Hydroxypyruvate => D-Glycerate. Reaction R01388. No gene is listed for this step.
Step 4: D-Glycerate => 2-Phospho-D-glycerate. D-Glycerate + ATP <=> 2-Phospho-D-glycerate + ADP (R08572, EC 2.7.1.165). Catalysed by glycerate 2-kinase: AX767_04240.
Step 5: 2-Phospho-D-glycerate <=> Phosphoenolpyruvate. 2-Phospho-D-glycerate <=> Phosphoenolpyruvate + H2O (R00658, EC 4.2.1.11). Catalysed by enolase 1/2/3: eno (AX767_02155).
Step 6: Phosphoenolpyruvate => Oxaloacetate. Orthophosphate + Oxaloacetate <=> H2O + Phosphoenolpyruvate + CO2 (R00345, EC 4.1.1.31). Catalysed by phosphoenolpyruvate carboxylase: AX767_14925.
Step 7: Oxaloacetate => (S)-Malate. (S)-Malate + NAD+ <=> Oxaloacetate + NADH + H+ (R00342, EC 1.1.1.37). Catalysed by malate dehydrogenase: AX767_15285.
Step 8: (S)-Malate => L-Malyl-CoA. Reaction R01256. No gene is listed for this step.
Step 9: L-Malyl-CoA => Glyoxylate. Reaction R00473. No gene is listed for this step.
Step 10: Glyoxylate => Glycine. Reaction R00588. No gene is listed for this step.

[Further reactions]
Acetate <=> Acetyl phosphate. ATP + Acetate <=> ADP + Acetyl phosphate (R00315, EC 2.7.2.1). Catalysed by acetate kinase: AX767_03750, AX767_20010.
Acetate <=> Acetyl-CoA. ATP + Acetate + CoA <=> AMP + Diphosphate + Acetyl-CoA (R00235, EC 6.2.1.1). Catalysed by acetyl-CoA synthetase: AX767_18465.
(2R)-3-Sulfolactate => 3-Sulfopyruvate. (2R)-3-Sulfolactate + NAD+ <=> 3-Sulfopyruvate + NADH + H+ (R07136, EC 1.1.1.37). Catalysed by malate dehydrogenase: AX767_15285.
Glycerone phosphate <=> D-Fructose 1,6-bisphosphate. D-Fructose 1,6-bisphosphate <=> Glycerone phosphate + D-Glyceraldehyde 3-phosphate (R01068, EC 4.1.2.13). Catalysed by fructose-bisphosphate aldolase, class I: AX767_03675, AX767_11405.
D-Fructose 1,6-bisphosphate => D-Fructose 6-phosphate. D-Fructose 1,6-bisphosphate + H2O <=> D-Fructose 6-phosphate + Orthophosphate (R00762, EC 3.1.3.11). Catalysed by fructose-1,6-bisphosphatase I: AX767_04015.
D-Fructose 6-phosphate => D-Fructose 1,6-bisphosphate. ATP + D-Fructose 6-phosphate <=> ADP + D-Fructose 1,6-bisphosphate (R00756, EC 2.7.1.11). Catalysed by ATP-dependent phosphofructokinase / diphosphate-dependent phosphofructokinase: AX767_11965.
L-Serine => 5,10-Methylenetetrahydromethanopterin. L-Serine + 5,6,7,8-Tetrahydromethanopterin <=> 5,10-Methylenetetrahydromethanopterin + Glycine + H2O (R09099, EC 2.1.2.1). Catalysed by glycine hydroxymethyltransferase: glyA.
2-Phospho-D-glycerate <=> 3-Phospho-D-glycerate (R01518, EC 5.4.2.11). Catalysed by 2,3-bisphosphoglycerate-dependent phosphoglycerate mutase: gpmA (AX767_04990), AX767_06355; 2,3-bisphosphoglycerate-dependent phosphoglycerate mutase: AX767_06645, AX767_14105.
Formate => CO2. Formate + NAD+ <=> H+ + CO2 + NADH (R00519, EC 1.17.1.9). Catalysed by formate dehydrogenase major subunit: AX767_04720, AX767_04725; formate dehydrogenase iron-sulfur subunit: AX767_04730; formate dehydrogenase subunit gamma: AX767_04735.
Pyruvate => Phosphoenolpyruvate. ATP + Pyruvate + H2O <=> AMP + Phosphoenolpyruvate + Orthophosphate (R00199, EC 2.7.9.2). Catalysed by pyruvate, water dikinase: AX767_16955.
S-(Hydroxymethyl)glutathione => S-Formylglutathione. S-(Hydroxymethyl)glutathione + NAD+ <=> S-Formylglutathione + NADH + H+ (R06983, EC 1.1.1.284). Catalysed by S-(hydroxymethyl)glutathione dehydrogenase / alcohol dehydrogenase: AX767_16280.
S-Formylglutathione => Formate. S-Formylglutathione + H2O <=> Formate + Glutathione (R00527, EC 3.1.2.12). Catalysed by S-formylglutathione hydrolase: AX767_16275.

[Compounds on the reference map, across all species]
CO2; Pyruvate; Acetyl-CoA; Acetate; Oxaloacetate; Glycine; Glyoxylate; Formate; L-Serine; Formaldehyde; Phosphoenolpyruvate; L-Tyrosine; D-Fructose 6-phosphate; Tetrahydrofolate; Glycerone phosphate; D-Glyceraldehyde 3-phosphate; Methanol; 5,10-Methylenetetrahydrofolate; (S)-Malate; Hydroxypyruvate; Glycerone; 3-Phospho-D-glycerate; D-Ribulose 5-phosphate; Methylamine; Acetyl phosphate; D-Xylulose 5-phosphate; CO; D-Glycerate; 2-Oxoadipate; D-Fructose 1,6-bisphosphate; Tyramine; Dimethylamine; Trimethylamine; Sulfoacetaldehyde; 2-Phospho-D-glycerate; Methanofuran; Coenzyme F420; Formylmethanofuran; O-Phospho-L-serine; S-Formylglutathione; N-Methyl-L-glutamate; Reduced coenzyme F420; Trimethylamine N-oxide; 5,6,7,8-Tetrahydromethanopterin; 5-Formyl-5,6,7,8-tetrahydromethanopterin; Methane; 3-Phosphonooxypyruvate; Coenzyme M; 2-(Methylthio)ethanesulfonate; 5,10-Methenyltetrahydromethanopterin; L-Malyl-CoA; 5,10-Methylenetetrahydromethanopterin; 5-Methyl-5,6,7,8-tetrahydromethanopterin; Coenzyme B; 5-Amino-6-(1-D-ribitylamino)uracil; Coenzyme M 7-mercaptoheptanoylthreonine-phosphate heterodisulfide; 3-Sulfopyruvate; D-arabino-Hex-3-ulose 6-phosphate; (2R)-O-Phospho-3-sulfolactate; (2R)-3-Sulfolactate; S-(Hydroxymethyl)glutathione; (R)-(Homo)2-citrate; 2-Oxopimelate; 2-Oxosuberate; 7-Oxoheptanoic acid; 7-Mercaptoheptanoic acid; 7-Mercaptoheptanoylthreonine; (-)-threo-Iso(homo)2-citrate; (R)-(Homo)3-citrate; (-)-threo-Iso(homo)3-citrate; 5-Methyl-H4SPT; Tetrahydrosarcinapterin; Coenzyme F420-3; Coenzyme F420-1; Coenzyme F420-0; 7,8-Didemethyl-8-hydroxy-5-deazariboflavin; (2S)-Lactyl-2-diphospho-5'-guanosine; (2S)-2-Phospholactate; cis-(Homo)2-aconitate; cis-(Homo)3-aconitate; gamma-Glutamyltyramine; (5-Formylfuran-3-yl)methyl phosphate; [5-(Aminomethyl)furan-3-yl]methyl phosphate; [5-(Aminomethyl)furan-3-yl]methyl diphosphate; (4-{4-[2-(gamma-L-Glutamylamino)ethyl]phenoxymethyl}furan-2-yl)methanamine; 5-Amino-5-(4-hydroxybenzyl)-6-(D-ribitylimino)-5,6-dihydrouracil; Dehydro coenzyme F420-0; Enolpyruvoyl-2-diphospho-5'-guanosine

[Modules complete in this genome]
Serine biosynthesis, glycerate-3P => serine (M00020)

[Related pathways]
Glycolysis / Gluconeogenesis; Pentose phosphate pathway; Glycine, serine and threonine metabolism; Lysine biosynthesis; Glyoxylate and dicarboxylate metabolism; Other carbon fixation pathways; Riboflavin metabolism; Folate biosynthesis; Nitrogen metabolism; Sulfur metabolism
